Glycerolipid metabolism in an organism or community that the file does not name
Subsystem of SRR9220790.asm1 (Gibbons-Lab/2021_microbiome_course_data), a genome-scale metabolic model of an organism or community that the file does not name. It holds 3 reactions and 10 genes.
The model file names no subsystems; reactions are grouped by the subsystem or pathway that their identifiers have in BiGG, VMH, KEGG or MetaCyc, so a group may be only a fragment of its pathway.

1. Alcohol dehydrogenase  glycerol  NADP (ALCD19y), EC 1.1.1.2, 1.1.1.21, 1.1.1.372, 1.1.1.72
   D-Glyceraldehyde + H+ + NADPH ⇌ Glycerol + NADP+  (cytosol)
   Genes: k141_104_80 or k141_122_24 or k141_130_2 or k141_18_28 or k141_214_5 or k141_217_11

2. Dihydroxyacetone kinase (DHAK), EC 2.7.1.29
   ATP + Dihydroxyacetone → ADP + Dihydroxyacetone phosphate + H+  (cytosol)
   Genes: k141_70_1 or k141_78_36

3. D-Glyceraldehyde dehydrogenase (GLYALDDr), EC 1.2.1.3
   D-Glyceraldehyde + H2O + NAD+ → (R)-Glycerate + 2 H+ + NADH  (cytosol)
   Genes: k141_217_13 or k141_241_51